Glutathione metabolism in Companilactobacillus ginsenosidimutans
Subsystem of Lactobacillus ginsenosidimutans strain EMML 3041 (Tjmoutinho/Lactobacillus), a genome-scale metabolic model of Companilactobacillus ginsenosidimutans. It holds 4 reactions and 5 genes.
The model file names no subsystems; reactions are grouped by the subsystem or pathway that their identifiers have in BiGG, VMH, KEGG or MetaCyc, so a group may be only a fragment of its pathway.

1. L-cysteinylglycine dipeptidase, EC 3.4.11.1, 3.4.11.2, 3.4.11.23
   H2O + Cys-Gly <=> Glycine + L-Cysteine  (cytosol)
   Genes: (1007676_._4_._peg_._1839 or 1007676_._4_._peg_._2355) or 1007676_._4_._peg_._1228

2. glutathione gamma-glutamylaminopeptidase, EC 2.3.2.2, 3.4.19.13
   L-Glutamate + Cys-Gly => H2O + GSH  (cytosol)

3. Glutathione:hydrogen-peroxide oxidoreductase, EC 1.11.1.9
   H2O2 + 2 GSH => 2 H2O + Oxidized glutathione  (cytosol)
   Genes: 1007676_._4_._peg_._1284 or 1007676_._4_._peg_._1284

4. Thiosulfate:thiol sulfurtransferase, EC 2.8.1.3
   2 GSH + H2S2O3 <=> H+ + Sulfite + Oxidized glutathione + H2S  (cytosol)
   Genes: 1007676_._4_._peg_._397

Genes: 1007676_._4_._peg_._1839, 1007676_._4_._peg_._2355, 1007676_._4_._peg_._1228, 1007676_._4_._peg_._1284, 1007676_._4_._peg_._397